Pathway: Pentose and glucuronate interconversions - Streptococcus thermophilus LMG 18311
KEGG pathway stl00040
Organism: Streptococcus thermophilus LMG 18311 (Prokaryotes > Bacteria > Bacilli > Streptococcus)
Projected from a reference pathway through KEGG orthologs, so not all of it need apply to this organism.
Class: Metabolism > Carbohydrate metabolism

Reactions:
* D-Glucose 1-phosphate => UDP-glucose. UTP + D-Glucose 1-phosphate <=> Diphosphate + UDP-glucose (R00289, EC 2.7.7.9). Catalysed by UTP--glucose-1-phosphate uridylyltransferase: galU (stu1833).
* D-Ribulose 5-phosphate <=> D-Xylulose 5-phosphate (R01529, EC 5.1.3.1). Catalysed by ribulose-phosphate 3-epimerase: rpe (stu1797).
